# Fatty acid metabolism - Nocardia cyriacigeorgica
KEGG pathway ncy01212
Organism: Nocardia cyriacigeorgica (Prokaryotes > Bacteria > Actinomycetota > Nocardia)
Projected from a reference pathway through KEGG orthologs, so not all of it need apply to this organism.
Class: Pathway map

Fatty acid biosynthesis, elongation (module M00083, complete in this genome):
1) Acetyl-[acyl-carrier protein] + Malonyl-[acyl-carrier protein] => Acetoacetyl-[acp]. Acetyl-[acyl-carrier protein] + Malonyl-[acyl-carrier protein] <=> Acetoacetyl-[acp] + CO2 + Acyl-carrier protein (R04355, EC 2.3.1.179, 2.3.1.-). Catalysed by 3-oxoacyl-[acyl-carrier-protein] synthase II: NOCYR_2116, fabF (NOCYR_4120), NOCYR_4122, NOCYR_4123; fatty acid synthase, bacteria type: NOCYR_1266.
2) Acetoacetyl-[acp] => (3R)-3-Hydroxybutanoyl-[acyl-carrier protein]. (3R)-3-Hydroxybutanoyl-[acyl-carrier protein] + NADP+ <=> Acetoacetyl-[acp] + NADPH + H+ (R04533, EC 1.1.1.100, 2.3.1.-). Catalysed by 3-oxoacyl-[acyl-carrier protein] reductase: NOCYR_0515, fabG (NOCYR_1710), NOCYR_1975, NOCYR_2042, NOCYR_2311, NOCYR_3003, NOCYR_3830, fabG (NOCYR_4118), fabG (NOCYR_5324); fatty acid synthase, bacteria type: NOCYR_1266.
3) (3R)-3-Hydroxybutanoyl-[acyl-carrier protein] => But-2-enoyl-[acyl-carrier protein]. (3R)-3-Hydroxybutanoyl-[acyl-carrier protein] <=> But-2-enoyl-[acyl-carrier protein] + H2O (R04428, EC 4.2.1.59, 2.3.1.-). Catalysed by 3-hydroxyacyl-[acyl-carrier-protein] dehydratase: NOCYR_4119, NOCYR_4121; fatty acid synthase, bacteria type: NOCYR_1266.
4) But-2-enoyl-[acyl-carrier protein] => Butyryl-[acp]. Butyryl-[acp] + NAD+ <=> But-2-enoyl-[acyl-carrier protein] + NADH + H+ (R04429, EC 2.3.1.-). Catalysed by fatty acid synthase, bacteria type: NOCYR_1266.
5) Butyryl-[acp] + Malonyl-[acyl-carrier protein] => 3-Oxohexanoyl-[acp]. Butyryl-[acp] + Malonyl-[acyl-carrier protein] <=> 3-Oxohexanoyl-[acp] + CO2 + Acyl-carrier protein (R04952, EC 2.3.1.179, 2.3.1.-). Catalysed by 3-oxoacyl-[acyl-carrier-protein] synthase II: NOCYR_2116, fabF, NOCYR_4122, NOCYR_4123; fatty acid synthase, bacteria type: NOCYR_1266.
6) 3-Oxohexanoyl-[acp] => (3R)-3-Hydroxyhexanoyl-[acyl-carrier protein]. (3R)-3-Hydroxyhexanoyl-[acyl-carrier protein] + NADP+ <=> 3-Oxohexanoyl-[acp] + NADPH + H+ (R04953, EC 1.1.1.100, 2.3.1.-). Catalysed by 3-oxoacyl-[acyl-carrier protein] reductase: NOCYR_0515, fabG, NOCYR_1975, NOCYR_2042, NOCYR_2311, NOCYR_3003, NOCYR_3830; fatty acid synthase, bacteria type: NOCYR_1266.
7) (3R)-3-Hydroxyhexanoyl-[acyl-carrier protein] => trans-Hex-2-enoyl-[acp]. (3R)-3-Hydroxyhexanoyl-[acyl-carrier protein] <=> trans-Hex-2-enoyl-[acp] + H2O (R04954, EC 4.2.1.59, 2.3.1.-). Catalysed by 3-hydroxyacyl-[acyl-carrier-protein] dehydratase: NOCYR_4119, NOCYR_4121; fatty acid synthase, bacteria type: NOCYR_1266.
8) trans-Hex-2-enoyl-[acp] => Hexanoyl-[acp]. Hexanoyl-[acp] + NAD+ <=> trans-Hex-2-enoyl-[acp] + NADH + H+ (R04955, EC 2.3.1.-). Catalysed by fatty acid synthase, bacteria type: NOCYR_1266.
9) Hexanoyl-[acp] + Malonyl-[acyl-carrier protein] => 3-Oxooctanoyl-[acp]. Hexanoyl-[acp] + Malonyl-[acyl-carrier protein] <=> 3-Oxooctanoyl-[acp] + CO2 + Acyl-carrier protein (R04957, EC 2.3.1.179, 2.3.1.-). Catalysed by 3-oxoacyl-[acyl-carrier-protein] synthase II: NOCYR_2116, fabF, NOCYR_4122, NOCYR_4123; fatty acid synthase, bacteria type: NOCYR_1266.
10) 3-Oxooctanoyl-[acp] => (3R)-3-Hydroxyoctanoyl-[acyl-carrier protein]. (3R)-3-Hydroxyoctanoyl-[acyl-carrier protein] + NADP+ <=> 3-Oxooctanoyl-[acp] + NADPH + H+ (R04536, EC 1.1.1.100, 2.3.1.-). Catalysed by 3-oxoacyl-[acyl-carrier protein] reductase: NOCYR_0515, fabG, NOCYR_1975, NOCYR_2042, NOCYR_2311, NOCYR_3003, NOCYR_3830; fatty acid synthase, bacteria type: NOCYR_1266.
11) (3R)-3-Hydroxyoctanoyl-[acyl-carrier protein] => trans-Oct-2-enoyl-[acp]. (3R)-3-Hydroxyoctanoyl-[acyl-carrier protein] <=> trans-Oct-2-enoyl-[acp] + H2O (R04537, EC 4.2.1.59, 2.3.1.-). Catalysed by 3-hydroxyacyl-[acyl-carrier-protein] dehydratase: NOCYR_4119, NOCYR_4121; fatty acid synthase, bacteria type: NOCYR_1266.
12) trans-Oct-2-enoyl-[acp] => Octanoyl-[acp]. Octanoyl-[acp] + NAD+ <=> trans-Oct-2-enoyl-[acp] + NADH + H+ (R04958, EC 2.3.1.-). Catalysed by fatty acid synthase, bacteria type: NOCYR_1266.
13) Octanoyl-[acp] + Malonyl-[acyl-carrier protein] => 3-Oxodecanoyl-[acp]. Octanoyl-[acp] + Malonyl-[acyl-carrier protein] <=> 3-Oxodecanoyl-[acp] + CO2 + Acyl-carrier protein (R04960, EC 2.3.1.179, 2.3.1.-). Catalysed by 3-oxoacyl-[acyl-carrier-protein] synthase II: NOCYR_2116, fabF, NOCYR_4122, NOCYR_4123; fatty acid synthase, bacteria type: NOCYR_1266.
14) 3-Oxodecanoyl-[acp] => (3R)-3-Hydroxydecanoyl-[acyl-carrier protein]. (3R)-3-Hydroxydecanoyl-[acyl-carrier protein] + NADP+ <=> 3-Oxodecanoyl-[acp] + NADPH (R04534, EC 1.1.1.100, 2.3.1.-). Catalysed by 3-oxoacyl-[acyl-carrier protein] reductase: NOCYR_0515, fabG, NOCYR_1975, NOCYR_2042, NOCYR_2311, NOCYR_3003, NOCYR_3830; fatty acid synthase, bacteria type: NOCYR_1266.
15) (3R)-3-Hydroxydecanoyl-[acyl-carrier protein] => trans-Dec-2-enoyl-[acp]. (3R)-3-Hydroxydecanoyl-[acyl-carrier protein] <=> trans-Dec-2-enoyl-[acp] + H2O (R04535, EC 4.2.1.59, 2.3.1.-). Catalysed by 3-hydroxyacyl-[acyl-carrier-protein] dehydratase: NOCYR_4119, NOCYR_4121; fatty acid synthase, bacteria type: NOCYR_1266.
16) trans-Dec-2-enoyl-[acp] => Decanoyl-[acp]. Decanoyl-[acp] + NAD+ <=> trans-Dec-2-enoyl-[acp] + NADH + H+ (R04961, EC 2.3.1.-). Catalysed by fatty acid synthase, bacteria type: NOCYR_1266.
17) Decanoyl-[acp] + Malonyl-[acyl-carrier protein] => 3-Oxododecanoyl-[acp]. Decanoyl-[acp] + Malonyl-[acyl-carrier protein] <=> 3-Oxododecanoyl-[acp] + CO2 + Acyl-carrier protein (R04963, EC 2.3.1.179, 2.3.1.-). Catalysed by 3-oxoacyl-[acyl-carrier-protein] synthase II: NOCYR_2116, fabF, NOCYR_4122, NOCYR_4123; fatty acid synthase, bacteria type: NOCYR_1266.
18) 3-Oxododecanoyl-[acp] => (3R)-3-Hydroxydodecanoyl-[acyl-carrier protein]. (3R)-3-Hydroxydodecanoyl-[acyl-carrier protein] + NADP+ <=> 3-Oxododecanoyl-[acp] + NADPH + H+ (R04964, EC 1.1.1.100, 2.3.1.-). Catalysed by 3-oxoacyl-[acyl-carrier protein] reductase: NOCYR_0515, fabG, NOCYR_1975, NOCYR_2042, NOCYR_2311, NOCYR_3003, NOCYR_3830; fatty acid synthase, bacteria type: NOCYR_1266.
19) (3R)-3-Hydroxydodecanoyl-[acyl-carrier protein] => trans-Dodec-2-enoyl-[acp]. (3R)-3-Hydroxydodecanoyl-[acyl-carrier protein] <=> trans-Dodec-2-enoyl-[acp] + H2O (R04965, EC 4.2.1.59, 2.3.1.-). Catalysed by 3-hydroxyacyl-[acyl-carrier-protein] dehydratase: NOCYR_4119, NOCYR_4121; fatty acid synthase, bacteria type: NOCYR_1266.
20) trans-Dodec-2-enoyl-[acp] => Dodecanoyl-[acyl-carrier protein]. Dodecanoyl-[acyl-carrier protein] + NAD+ <=> trans-Dodec-2-enoyl-[acp] + NADH + H+ (R04724, EC 2.3.1.-). Catalysed by fatty acid synthase, bacteria type: NOCYR_1266.
21) Dodecanoyl-[acyl-carrier protein] + Malonyl-[acyl-carrier protein] => 3-Oxotetradecanoyl-[acp]. Dodecanoyl-[acyl-carrier protein] + Malonyl-[acyl-carrier protein] <=> 3-Oxotetradecanoyl-[acp] + CO2 + Acyl-carrier protein (R04726, EC 2.3.1.179, 2.3.1.-). Catalysed by 3-oxoacyl-[acyl-carrier-protein] synthase II: NOCYR_2116, fabF, NOCYR_4122, NOCYR_4123; fatty acid synthase, bacteria type: NOCYR_1266.
22) 3-Oxotetradecanoyl-[acp] => (3R)-3-Hydroxytetradecanoyl-[acyl-carrier protein]. (3R)-3-Hydroxytetradecanoyl-[acyl-carrier protein] + NADP+ <=> 3-Oxotetradecanoyl-[acp] + NADPH + H+ (R04566, EC 1.1.1.100, 2.3.1.-). Catalysed by 3-oxoacyl-[acyl-carrier protein] reductase: NOCYR_0515, fabG, NOCYR_1975, NOCYR_2042, NOCYR_2311, NOCYR_3003, NOCYR_3830; fatty acid synthase, bacteria type: NOCYR_1266.
23) (3R)-3-Hydroxytetradecanoyl-[acyl-carrier protein] => trans-Tetradec-2-enoyl-[acp]. (3R)-3-Hydroxytetradecanoyl-[acyl-carrier protein] <=> trans-Tetradec-2-enoyl-[acp] + H2O (R04568, EC 4.2.1.59, 2.3.1.-). Catalysed by 3-hydroxyacyl-[acyl-carrier-protein] dehydratase: NOCYR_4119, NOCYR_4121; fatty acid synthase, bacteria type: NOCYR_1266.
24) trans-Tetradec-2-enoyl-[acp] => Tetradecanoyl-[acp]. Tetradecanoyl-[acp] + NAD+ <=> trans-Tetradec-2-enoyl-[acp] + NADH + H+ (R04966, EC 2.3.1.-). Catalysed by fatty acid synthase, bacteria type: NOCYR_1266.
25) Tetradecanoyl-[acp] + Malonyl-[acyl-carrier protein] => 3-Oxohexadecanoyl-[acp]. Tetradecanoyl-[acp] + Malonyl-[acyl-carrier protein] <=> 3-Oxohexadecanoyl-[acp] + CO2 + Acyl-carrier protein (R04968, EC 2.3.1.179, 2.3.1.-). Catalysed by 3-oxoacyl-[acyl-carrier-protein] synthase II: NOCYR_2116, fabF, NOCYR_4122, NOCYR_4123; fatty acid synthase, bacteria type: NOCYR_1266.
26) 3-Oxohexadecanoyl-[acp] => (3R)-3-Hydroxypalmitoyl-[acyl-carrier protein]. (3R)-3-Hydroxypalmitoyl-[acyl-carrier protein] + NADP+ <=> 3-Oxohexadecanoyl-[acp] + NADPH + H+ (R04543, EC 1.1.1.100, 2.3.1.-). Catalysed by 3-oxoacyl-[acyl-carrier protein] reductase: NOCYR_0515, fabG, NOCYR_1975, NOCYR_2042, NOCYR_2311, NOCYR_3003, NOCYR_3830; fatty acid synthase, bacteria type: NOCYR_1266.
27) (3R)-3-Hydroxypalmitoyl-[acyl-carrier protein] => trans-Hexadec-2-enoyl-[acp]. (3R)-3-Hydroxypalmitoyl-[acyl-carrier protein] <=> trans-Hexadec-2-enoyl-[acp] + H2O (R04544, EC 4.2.1.59, 2.3.1.-). Catalysed by 3-hydroxyacyl-[acyl-carrier-protein] dehydratase: NOCYR_4119, NOCYR_4121; fatty acid synthase, bacteria type: NOCYR_1266.
28) trans-Hexadec-2-enoyl-[acp] => Hexadecanoyl-[acp]. Hexadecanoyl-[acp] + NAD+ <=> trans-Hexadec-2-enoyl-[acp] + NADH + H+ (R04969, EC 2.3.1.-). Catalysed by fatty acid synthase, bacteria type: NOCYR_1266.

beta-Oxidation (module M00087, complete in this genome):
1) Palmitoyl-CoA => trans-Hexadec-2-enoyl-CoA. Palmitoyl-CoA + FAD <=> trans-Hexadec-2-enoyl-CoA + FADH2 (R01279, EC 1.3.3.6, 1.3.8.7, 1.3.8.8). Catalysed by acyl-CoA oxidase: NOCYR_2558, NOCYR_3821; acyl-CoA dehydrogenase: conserved protein of unknown function (NOCYR_0013), fadE (NOCYR_0450), NOCYR_2308, fadE26 (NOCYR_2576), NOCYR_2598, fadE (NOCYR_2652), NOCYR_3005, NOCYR_3786, NOCYR_4208, fadE (NOCYR_5176); long-chain-acyl-CoA dehydrogenase: fadE (NOCYR_3705), NOCYR_3731.
2) trans-Hexadec-2-enoyl-CoA <=> (S)-3-Hydroxyhexadecanoyl-CoA. (S)-3-Hydroxyhexadecanoyl-CoA <=> trans-Hexadec-2-enoyl-CoA + H2O (R04738, EC 4.2.1.17). Catalysed by enoyl-CoA hydratase: NOCYR_1111, NOCYR_4053; 3-hydroxyacyl-CoA dehydrogenase / enoyl-CoA hydratase / 3-hydroxybutyryl-CoA epimerase: NOCYR_0266.
3) (S)-3-Hydroxyhexadecanoyl-CoA <=> 3-Oxopalmitoyl-CoA. (S)-3-Hydroxyhexadecanoyl-CoA + NAD+ <=> 3-Oxopalmitoyl-CoA + NADH + H+ (R04737, EC 1.1.1.35). Catalysed by 3-hydroxyacyl-CoA dehydrogenase / enoyl-CoA hydratase / 3-hydroxybutyryl-CoA epimerase: NOCYR_0266.
4) 3-Oxopalmitoyl-CoA <=> Tetradecanoyl-CoA + Acetyl-CoA. Tetradecanoyl-CoA + Acetyl-CoA <=> CoA + 3-Oxopalmitoyl-CoA (R03991, EC 2.3.1.16). Catalysed by acetyl-CoA acyltransferase: fadA (NOCYR_0713), ltp1 (NOCYR_0984), fadI (NOCYR_4330).
5) Tetradecanoyl-CoA => trans-Tetradec-2-enoyl-CoA. Tetradecanoyl-CoA + FAD <=> trans-Tetradec-2-enoyl-CoA + FADH2 (R03990, EC 1.3.3.6, 1.3.8.7, 1.3.8.8). Catalysed by acyl-CoA oxidase: NOCYR_2558, NOCYR_3821; acyl-CoA dehydrogenase: conserved protein of unknown function, fadE, NOCYR_2308, fadE26, NOCYR_2598, NOCYR_3005, NOCYR_3786, NOCYR_4208; long-chain-acyl-CoA dehydrogenase: fadE, NOCYR_3731.
6) trans-Tetradec-2-enoyl-CoA <=> (S)-3-Hydroxytetradecanoyl-CoA. (S)-3-Hydroxytetradecanoyl-CoA <=> trans-Tetradec-2-enoyl-CoA + H2O (R04740, EC 4.2.1.17). Catalysed by enoyl-CoA hydratase: NOCYR_1111, NOCYR_4053; 3-hydroxyacyl-CoA dehydrogenase / enoyl-CoA hydratase / 3-hydroxybutyryl-CoA epimerase: NOCYR_0266.
7) (S)-3-Hydroxytetradecanoyl-CoA <=> 3-Oxotetradecanoyl-CoA. (S)-3-Hydroxytetradecanoyl-CoA + NAD+ <=> 3-Oxotetradecanoyl-CoA + NADH (R04739, EC 1.1.1.35). Catalysed by 3-hydroxyacyl-CoA dehydrogenase / enoyl-CoA hydratase / 3-hydroxybutyryl-CoA epimerase: NOCYR_0266.
8) 3-Oxotetradecanoyl-CoA <=> Lauroyl-CoA + Acetyl-CoA. Lauroyl-CoA + Acetyl-CoA <=> CoA + 3-Oxotetradecanoyl-CoA (R03858, EC 2.3.1.16). Catalysed by acetyl-CoA acyltransferase: fadA, ltp1, fadI.
9) Lauroyl-CoA => 2-trans-Dodecenoyl-CoA. Lauroyl-CoA + FAD <=> 2-trans-Dodecenoyl-CoA + FADH2 (R03857, EC 1.3.3.6, 1.3.8.7, 1.3.8.8). Catalysed by acyl-CoA oxidase: NOCYR_2558, NOCYR_3821; acyl-CoA dehydrogenase: conserved protein of unknown function, fadE, NOCYR_2308, fadE26, NOCYR_2598, NOCYR_3005, NOCYR_3786, NOCYR_4208; long-chain-acyl-CoA dehydrogenase: fadE, NOCYR_3731.
10) 2-trans-Dodecenoyl-CoA <=> (S)-3-Hydroxydodecanoyl-CoA. (S)-3-Hydroxydodecanoyl-CoA <=> 2-trans-Dodecenoyl-CoA + H2O (R04170, EC 4.2.1.17). Catalysed by enoyl-CoA hydratase: NOCYR_1111, NOCYR_4053; 3-hydroxyacyl-CoA dehydrogenase / enoyl-CoA hydratase / 3-hydroxybutyryl-CoA epimerase: NOCYR_0266.
11) (S)-3-Hydroxydodecanoyl-CoA <=> 3-Oxododecanoyl-CoA. (S)-3-Hydroxydodecanoyl-CoA + NAD+ <=> 3-Oxododecanoyl-CoA + NADH + H+ (R04741, EC 1.1.1.35). Catalysed by 3-hydroxyacyl-CoA dehydrogenase / enoyl-CoA hydratase / 3-hydroxybutyryl-CoA epimerase: NOCYR_0266.
12) 3-Oxododecanoyl-CoA <=> Decanoyl-CoA + Acetyl-CoA. Decanoyl-CoA + Acetyl-CoA <=> CoA + 3-Oxododecanoyl-CoA (R04742, EC 2.3.1.16). Catalysed by acetyl-CoA acyltransferase: fadA, ltp1, fadI.
13) Decanoyl-CoA => trans-Dec-2-enoyl-CoA. Decanoyl-CoA + FAD <=> trans-Dec-2-enoyl-CoA + FADH2 (R04754, EC 1.3.3.6, 1.3.8.7, 1.3.8.8). Catalysed by acyl-CoA oxidase: NOCYR_2558, NOCYR_3821; acyl-CoA dehydrogenase: conserved protein of unknown function, fadE, NOCYR_2308, fadE26, NOCYR_2598, NOCYR_3005, NOCYR_3786, NOCYR_4208; long-chain-acyl-CoA dehydrogenase: fadE, NOCYR_3731.
14) trans-Dec-2-enoyl-CoA <=> (S)-Hydroxydecanoyl-CoA. (S)-Hydroxydecanoyl-CoA <=> trans-Dec-2-enoyl-CoA + H2O (R04744, EC 4.2.1.17). Catalysed by enoyl-CoA hydratase: NOCYR_1111, NOCYR_4053; 3-hydroxyacyl-CoA dehydrogenase / enoyl-CoA hydratase / 3-hydroxybutyryl-CoA epimerase: NOCYR_0266.
15) (S)-Hydroxydecanoyl-CoA <=> 3-Oxodecanoyl-CoA. Reaction R04743. No gene is listed for this step.
16) 3-Oxodecanoyl-CoA <=> Octanoyl-CoA + Acetyl-CoA. Octanoyl-CoA + Acetyl-CoA <=> CoA + 3-Oxodecanoyl-CoA (R03778, EC 2.3.1.16). Catalysed by acetyl-CoA acyltransferase: fadA, ltp1, fadI.
17) Octanoyl-CoA => trans-Oct-2-enoyl-CoA. Octanoyl-CoA + FAD <=> trans-Oct-2-enoyl-CoA + FADH2 (R03777, EC 1.3.3.6, 1.3.8.7, 1.3.8.8). Catalysed by acyl-CoA oxidase: NOCYR_2558, NOCYR_3821; acyl-CoA dehydrogenase: conserved protein of unknown function, fadE, NOCYR_2308, fadE26, NOCYR_2598, NOCYR_3005, NOCYR_3786, NOCYR_4208; long-chain-acyl-CoA dehydrogenase: fadE, NOCYR_3731.
18) trans-Oct-2-enoyl-CoA <=> (S)-3-Hydroxyoctanoyl-CoA. (S)-3-Hydroxyoctanoyl-CoA <=> trans-Oct-2-enoyl-CoA + H2O (R04746, EC 4.2.1.17). Catalysed by enoyl-CoA hydratase: NOCYR_1111, NOCYR_4053; 3-hydroxyacyl-CoA dehydrogenase / enoyl-CoA hydratase / 3-hydroxybutyryl-CoA epimerase: NOCYR_0266.
19) (S)-3-Hydroxyoctanoyl-CoA <=> 3-Oxooctanoyl-CoA. (S)-3-Hydroxyoctanoyl-CoA + NAD+ <=> 3-Oxooctanoyl-CoA + NADH + H+ (R04745, EC 1.1.1.35). Catalysed by 3-hydroxyacyl-CoA dehydrogenase / enoyl-CoA hydratase / 3-hydroxybutyryl-CoA epimerase: NOCYR_0266.
20) 3-Oxooctanoyl-CoA <=> Hexanoyl-CoA + Acetyl-CoA. Hexanoyl-CoA + Acetyl-CoA <=> CoA + 3-Oxooctanoyl-CoA (R04747, EC 2.3.1.16). Catalysed by acetyl-CoA acyltransferase: fadA, ltp1, fadI.
21) Hexanoyl-CoA => trans-Hex-2-enoyl-CoA. Hexanoyl-CoA + FAD <=> trans-Hex-2-enoyl-CoA + FADH2 (R04751, EC 1.3.3.6, 1.3.8.7, 1.3.8.8). Catalysed by acyl-CoA oxidase: NOCYR_2558, NOCYR_3821; acyl-CoA dehydrogenase: conserved protein of unknown function, fadE, NOCYR_2308, fadE26, NOCYR_2598, NOCYR_3005, NOCYR_3786, NOCYR_4208; long-chain-acyl-CoA dehydrogenase: fadE, NOCYR_3731.
22) trans-Hex-2-enoyl-CoA <=> (S)-Hydroxyhexanoyl-CoA. (S)-Hydroxyhexanoyl-CoA <=> trans-Hex-2-enoyl-CoA + H2O (R04749, EC 4.2.1.17). Catalysed by enoyl-CoA hydratase: NOCYR_1111, NOCYR_4053; 3-hydroxyacyl-CoA dehydrogenase / enoyl-CoA hydratase / 3-hydroxybutyryl-CoA epimerase: NOCYR_0266.
23) (S)-Hydroxyhexanoyl-CoA <=> 3-Oxohexanoyl-CoA. (S)-Hydroxyhexanoyl-CoA + NAD+ <=> 3-Oxohexanoyl-CoA + NADH + H+ (R04748, EC 1.1.1.35). Catalysed by 3-hydroxyacyl-CoA dehydrogenase / enoyl-CoA hydratase / 3-hydroxybutyryl-CoA epimerase: NOCYR_0266.
24) 3-Oxohexanoyl-CoA <=> Butanoyl-CoA + Acetyl-CoA. Acetyl-CoA + Butanoyl-CoA <=> CoA + 3-Oxohexanoyl-CoA (R01177, EC 2.3.1.16, 2.3.1.9). Catalysed by acetyl-CoA C-acetyltransferase: fadA (NOCYR_0265), fadA (NOCYR_0518), fadA (NOCYR_0530), NOCYR_0534, phbA (NOCYR_1155), NOCYR_1610, fadA (NOCYR_2040), NOCYR_2319, NOCYR_2472, fadA (NOCYR_4627), fadA (NOCYR_5323); acetyl-CoA acyltransferase: fadA, ltp1, fadI.
25) Butanoyl-CoA <=> Crotonoyl-CoA. Butanoyl-CoA + FAD <=> FADH2 + Crotonoyl-CoA (R01175, EC 1.3.3.6, 1.3.8.7). Catalysed by acyl-CoA oxidase: NOCYR_2558, NOCYR_3821; acyl-CoA dehydrogenase: conserved protein of unknown function, fadE, NOCYR_2308, fadE26, NOCYR_2598, NOCYR_3005, NOCYR_3786, NOCYR_4208.
26) Crotonoyl-CoA <=> (S)-3-Hydroxybutanoyl-CoA. (S)-3-Hydroxybutanoyl-CoA <=> Crotonoyl-CoA + H2O (R03026, EC 4.2.1.17). Catalysed by enoyl-CoA hydratase: NOCYR_1111, NOCYR_4053; 3-hydroxyacyl-CoA dehydrogenase / enoyl-CoA hydratase / 3-hydroxybutyryl-CoA epimerase: NOCYR_0266.
27) (S)-3-Hydroxybutanoyl-CoA <=> Acetoacetyl-CoA. (S)-3-Hydroxybutanoyl-CoA + NAD+ <=> Acetoacetyl-CoA + NADH + H+ (R01975, EC 1.1.1.35). Catalysed by 3-hydroxyacyl-CoA dehydrogenase / enoyl-CoA hydratase / 3-hydroxybutyryl-CoA epimerase: NOCYR_0266.
28) Acetoacetyl-CoA <=> Acetyl-CoA. 2 Acetyl-CoA <=> CoA + Acetoacetyl-CoA (R00238, EC 2.3.1.16, 2.3.1.9). Catalysed by acetyl-CoA C-acetyltransferase: fadA, NOCYR_0534, phbA, NOCYR_1610, NOCYR_2319, NOCYR_2472; acetyl-CoA acyltransferase: fadA, ltp1, fadI.

Fatty acid biosynthesis, initiation (module M00082, complete in this genome):
1) Acetyl-CoA => Malonyl-CoA. ATP + Acetyl-CoA + HCO3- <=> ADP + Orthophosphate + Malonyl-CoA (R00742, EC 6.4.1.2). Catalysed by acetyl-CoA/propionyl-CoA/long-chain acyl-CoA carboxylase, biotin carboxylase, biotin carboxyl carrier protein: accC (NOCYR_1052); acetyl-CoA/propionyl-CoA carboxylase carboxyl transferase subunit: pccB1 (NOCYR_1673).
2) Malonyl-CoA => Malonyl-[acyl-carrier protein]. Malonyl-CoA + Acyl-carrier protein <=> CoA + Malonyl-[acyl-carrier protein] (R01626, EC 2.3.1.39, 2.3.1.-). Catalysed by [acyl-carrier-protein] S-malonyltransferase: fabD (NOCYR_1670), NOCYR_4115; fatty acid synthase, bacteria type: NOCYR_1266.
3) From the substrate of step 1: Acetyl-CoA => Acetyl-[acyl-carrier protein]. Acetyl-CoA + Acyl-carrier protein <=> CoA + Acetyl-[acyl-carrier protein] (R01624, EC 2.3.1.-). Catalysed by fatty acid synthase, bacteria type: NOCYR_1266.
4) Acetyl-[acyl-carrier protein] + Malonyl-[acyl-carrier protein] => Acetoacetyl-[acp]. Reaction R04355 (NOCYR_2116, fabF, NOCYR_4122, NOCYR_4123, NOCYR_1266), as in step 1 of module M00083.
- Alternative to steps 3-4: Acetyl-CoA + Malonyl-[acyl-carrier protein] => Acetoacetyl-[acp]. Acetyl-CoA + Malonyl-[acyl-carrier protein] <=> Acetoacetyl-[acp] + CoA + CO2 (R10707, EC 2.3.1.180). Catalysed by 3-oxoacyl-[acyl-carrier-protein] synthase III: NOCYR_2361, NOCYR_4124, NOCYR_5381.

Further reactions:
- (6Z,9Z,12Z,15Z,18Z,21Z)-Tetracosahexaenoyl-CoA => (2E,6Z,9Z,12Z,15Z,18Z,21Z)-Tetracosaheptaenoyl-CoA. (6Z,9Z,12Z,15Z,18Z,21Z)-Tetracosahexaenoyl-CoA + Oxygen <=> (2E,6Z,9Z,12Z,15Z,18Z,21Z)-Tetracosaheptaenoyl-CoA + Hydrogen peroxide (R07934, EC 1.3.3.6). Catalysed by acyl-CoA oxidase: NOCYR_2558, NOCYR_3821.
- (6Z,9Z,12Z,15Z,18Z)-Tetracosapentaenoyl-CoA => (2E,6Z,9Z,12Z,15Z,18Z)-Tetracosahexaenoyl-CoA. (6Z,9Z,12Z,15Z,18Z)-Tetracosapentaenoyl-CoA + Oxygen <=> (2E,6Z,9Z,12Z,15Z,18Z)-Tetracosahexaenoyl-CoA + Hydrogen peroxide (R07950, EC 1.3.3.6). Catalysed by acyl-CoA oxidase: NOCYR_2558, NOCYR_3821.
- Hexadecanoic acid => Palmitoyl-CoA. ATP + Hexadecanoic acid + CoA <=> AMP + Palmitoyl-CoA + Diphosphate (R01280, EC 6.2.1.3). Catalysed by long-chain-fatty-acid---CoA ligase: NOCYR_0538, NOCYR_2270, NOCYR_2317, NOCYR_4430, NOCYR_4443.
- Hexadecanoyl-[acp] => 3-Oxostearoyl-[acp]. Hexadecanoyl-[acp] + Malonyl-[acyl-carrier protein] <=> 3-Oxostearoyl-[acp] + Acyl-carrier protein + CO2 (R07762, EC 2.3.1.179, 2.3.1.-). Catalysed by 3-oxoacyl-[acyl-carrier-protein] synthase II: NOCYR_2116, fabF, NOCYR_4122, NOCYR_4123; fatty acid synthase, bacteria type: NOCYR_1266.
- 3-Oxostearoyl-[acp] => (3R)-3-Hydroxyoctadecanoyl-[acyl-carrier protein]. 3-Oxostearoyl-[acp] + NADPH + H+ <=> (3R)-3-Hydroxyoctadecanoyl-[acyl-carrier protein] + NADP+ (R07763, EC 1.1.1.100, 2.3.1.-). Catalysed by 3-oxoacyl-[acyl-carrier protein] reductase: NOCYR_0515, fabG, NOCYR_1975, NOCYR_2042, NOCYR_2311, NOCYR_3003, NOCYR_3830; fatty acid synthase, bacteria type: NOCYR_1266.
- (3R)-3-Hydroxyoctadecanoyl-[acyl-carrier protein] => (2E)-Octadecenoyl-[acp]. (3R)-3-Hydroxyoctadecanoyl-[acyl-carrier protein] <=> (2E)-Octadecenoyl-[acp] + H2O (R07764, EC 2.3.1.-). Catalysed by 3-hydroxyacyl-[acyl-carrier-protein] dehydratase: NOCYR_4119, NOCYR_4121; fatty acid synthase, bacteria type: NOCYR_1266.
- (2E)-Octadecenoyl-[acp] => Octadecanoyl-[acyl-carrier protein]. (2E)-Octadecenoyl-[acp] + NADH + H+ <=> Octadecanoyl-[acyl-carrier protein] + NAD+ (R07765, EC 2.3.1.-). Catalysed by fatty acid synthase, bacteria type: NOCYR_1266.
- Links Octadecanoyl-[acyl-carrier protein] and Oleoyl-[acyl-carrier protein]. Octadecanoyl-[acyl-carrier protein] + 2 Reduced ferredoxin + Oxygen + 2 H+ <=> Oleoyl-[acyl-carrier protein] + 2 Oxidized ferredoxin + 2 H2O (R03370, EC 1.14.19.2). Catalysed by acyl-[acyl-carrier protein] desaturase: NOCYR_0619, NOCYR_1638, NOCYR_2692, NOCYR_4565.
- Hexadecanoyl-[acp] => Palmitoyl-CoA. Hexadecanoyl-[acp] + CoA <=> Palmitoyl-CoA + Acyl-carrier protein (R10700, EC 2.3.1.-). Catalysed by fatty acid synthase, bacteria type: NOCYR_1266.
- Links Stearoyl-CoA and Oleoyl-CoA. Stearoyl-CoA + NADPH + H+ + Oxygen <=> Oleoyl-CoA + NADP+ + 2 H2O (R12048, EC 1.14.19.-). Catalysed by NADPH-dependent stearoyl-CoA 9-desaturase: NOCYR_1295, NOCYR_4327, NOCYR_4328; stearoyl-CoA 9-desaturase NADPH oxidoreductase: NOCYR_1294, NOCYR_4326.

Modules complete in this genome:
- beta-Oxidation, acyl-CoA synthesis (M00086)
- Fatty acid biosynthesis, initiation (M00082)
- Fatty acid biosynthesis, elongation (M00083)
- beta-Oxidation (M00087)
